One subsystem of AGORA2 Bacillus cereus VD118, a genome-scale metabolic model of Bacillus cereus VD118, version 2.01: 15 reactions and 24 genes.

1. Phosphoacetylglucosamine Mutase, EC 5.4.2.3
   N-acetyl-D-glucosamine 6-phosphate(2-) ⇌ N-Acetyl-D-glucosamine 1-phosphate  (cytosol)
   Genes: WP_016106092.1 or IIQ_RS21525
   MetaNetX MNXR95250

2. UDP-N-Acetylglucosamine Diphosphorylase, EC 2.7.7.23
   N-Acetyl-D-glucosamine 1-phosphate + H+ + UTP → Diphosphate + UDP-N-acetyl-alpha-D-glucosamine(2-)  (cytosol)
   Genes: 1053231.3.5860_5_4.peg
   MetaNetX MNXR105033

3. UDP-N-acetylglucosamine 2-epimerase, EC 5.1.3.14
   UDP-N-acetyl-alpha-D-glucosamine(2-) ⇌ UDP-N-acetyl-D-mannosamine  (cytosol)
   Genes: WP_016106630.1 or IIQ_RS26850
   MetaNetX MNXR55976

4. beta-1,4-N-acetylmannosaminyltransferase, EC 2.4.1.187
   UDP-N-acetyl-D-mannosamine + Undecaprenyl diphospho N-acetyl-glucosamine ⇌ N-Acetyl-beta-D-mannosaminyl-1,4-N-acetyl-D- glucosaminyldiphosphoundecaprenol + H+ + UDP  (cytosol)
   Genes: IIQ_RS27960
   MetaNetX MNXR71097

5. UDP-N-acetyl-D-glucosamine 2-epimerase (Hydrolysis), EC 3.2.1.183, 5.1.3.14, 5.1.3.7
   H2O + UDP-N-acetyl-alpha-D-glucosamine(2-) ⇌ N-acetyl-D-mannosamine + H+ + UDP  (cytosol)
   Genes: IIQ_RS26850 or WP_016106630.1
   KEGG R00414; MetaNetX MNXR105025

6. N-acetylneuraminate synthase, EC 2.5.1.56, 4.1.3.19
   N-acetyl-D-mannosamine + H2O + Phosphoenolpyruvate → N-acetylneuraminate + phosphate  (cytosol)
   Genes: WP_002112417.1
   MetaNetX MNXR26433

7. N-Acetyl-D-Mannosamine Kinase, EC 2.7.1.60
   N-acetyl-D-mannosamine + ATP → N-acetyl-D-mannosamine 6-phosphate(2-) + ADP + H+  (cytosol)
   Genes: IIQ_RS01650
   Rhea 25256; KEGG R02705; MetaNetX MNXR95805

8. N-Acetylneuraminate 9-Phosphate Pyruvate-Lyase (Pyruvate-Phosphorylating), EC 2.5.1.57
   N-acetyl-D-mannosamine 6-phosphate(2-) + H2O + Phosphoenolpyruvate → N-Acetylneuraminate 9-phosphate + phosphate  (cytosol)
   Genes: WP_002112417.1
   MetaNetX MNXR95288

9. UDP-N-Acetylglucosamine 4-Epimerase, EC 5.1.3.7
   UDP-N-acetyl-alpha-D-glucosamine(2-) ⇌ UDP-N-acetyl-D-galactosamine(2-)  (cytosol)
   Genes: IIQ_RS27160 or WP_016103466.1 or IIQ_RS06910 or WP_016103514.1 or IIQ_RS28115
   MetaNetX MNXR55978

10. UDP-N-acetylglucosamine 1-carboxyvinyltransferase (EC 2.5.1.7)
   Phosphoenolpyruvate + UDP-N-acetyl-alpha-D-glucosamine(2-) ⇌ phosphate + UDP-N-acetyl-3-O-(1-carboxyvinyl)-D-glucosamine  (cytosol)
   Genes: WP_002159770.1 or WP_016106702.1 or IIQ_RS27315 or IIQ_RS27560
   MetaNetX MNXR55980

11. N-Acetylglucosamine-6-Phosphate Deacetylase, EC 3.5.1.25
   N-acetyl-D-glucosamine 6-phosphate(2-) + H2O → Acetate + D-Glucosamine 6-phosphate  (cytosol)
   Genes: WP_002160622.1 or IIQ_RS21365
   Rhea 22939; KEGG R02059; MetaNetX MNXR95528

12. Glucosamine-6-Phosphate Deaminase, EC 3.5.99.6
   D-Glucosamine 6-phosphate + H2O → D-Fructose 6-phosphate + Ammonium  (cytosol)
   Genes: WP_016106083.1 or IIQ_RS21360
   Rhea 12175; KEGG R00765; MetaNetX MNXR99905

13. Glutamine-Fructose-6-Phosphate Transaminase, EC 2.6.1.16
   D-Fructose 6-phosphate + L-glutamine → D-Glucosamine 6-phosphate + L-glutamate  (cytosol)
   Genes: 1053231.3.81.peg
   MetaNetX MNXR100107

14. CDPglucose 4,6-hydro-lyase, EC 4.2.1.45
   CDPglucose → CDP-4-dehydro-6-deoxy-D-glucose + H2O  (cytosol)
   Genes: WP_016105848.1 or IIQ_RS19040
   MetaNetX MNXR15051

15. UDPglucosamine 4-epimerase
   UDP-glucosamine ⇌ UDP-galactosamine  (cytosol)
   Genes: WP_016103514.1 or WP_016103466.1 or IIQ_RS06910 or IIQ_RS27160 or IIQ_RS28115

Subsystem: Aminosugar metabolism